One subsystem of Automatically generated model for Zebrafish-Muscle-dko - Zebrafish-Muscle-dko (SimonLammmm/ad-pd-retinoid), a genome-scale metabolic model of an organism or community that the file does not name: 4 reactions.
The model file names no subsystems; reactions are grouped by the subsystem or pathway that their identifiers have in BiGG, VMH, KEGG or MetaCyc, so a group may be only a fragment of its pathway.

- Flavin adenine dinucleotide oxidized + Butanoyl-CoA -> Crotonoyl-CoA + Flavin adenine dinucleotide reduced in the mitochondrial matrix. Butanoyl-CoA:oxygen 2-oxidoreductase [mitochondria] (EC 1.3.99.3, 1.3.8.1), no gene assigned. KEGG R01175.
- Nicotinamide adenine dinucleotide + (R)-3-Hydroxybutanoate <-> Nicotinamide adenine dinucleotide - reduced + proton + Acetoacetate in the cytoplasm. (R)-3-Hydroxybutanoate:NAD+ oxidoreductase [cytosol] (EC 1.1.1.30), no gene assigned. KEGG R01361.
- Nicotinamide adenine dinucleotide + (R)-3-Hydroxybutanoate <-> Nicotinamide adenine dinucleotide - reduced + H+ + Acetoacetate in the mitochondrial matrix. (R)-3-Hydroxybutanoate:NAD+ oxidoreductase [mitochondrial inner membrane] (EC 1.1.1.30), no gene assigned. KEGG R01361.
- Nicotinamide adenine dinucleotide phosphate - reduced + proton + Butanal <-> Nicotinamide adenine dinucleotide phosphate + 1-Butanol in the cytoplasm. [Golgi membrane] (EC 1.1.1, 1.1.1.-, 1.1.1.1), no gene assigned. KEGG R03545.

Subsystem: Butanoate metabolism